One subsystem of MEint1719 (celawson87/reverseEcology), a genome-scale metabolic model of an organism or community that the file does not name: 18 reactions and 23 genes.
The model file names no subsystems; reactions are grouped by the subsystem or pathway that their identifiers have in BiGG, VMH, KEGG or MetaCyc, so a group may be only a fragment of its pathway.

reaction | equation | compartment | EC | gene rule | PMID
(S)-3-Hydroxytetradecanoyl-CoA hydro-lyase | (S)-3-Hydroxytetradecanoyl-CoA ⇌ H2O + (2E)-Tetradecenoyl-CoA | cytosol | 4.2.1.17, 4.2.1.74 | MEint1719_CDS_69 or MEint1719_CDS_1036 or MEint1719_CDS_123 or MEint1719_CDS_1824 or MEint1719_CDS_1791 or MEint1719_CDS_11 or MEint1719_CDS_1260 or MEint1719_CDS_1543 or MEint1719_CDS_831 or MEint1719_CDS_1373 or MEint1719_CDS_1844 or MEint1719_CDS_946 or MEint1719_CDS_144 or MEint1719_CDS_1229 or MEint1719_CDS_1494 or MEint1719_CDS_304 or MEint1719_CDS_1646 | -
Lauroyl-CoA:acetyl-CoA C-acyltransferase | Acetyl-CoA + Lauroyl-CoA ⇌ CoA + 3-Oxotetradecanoyl-CoA | cytosol | 2.3.1.16 | MEint1719_CDS_1116 or MEint1719_CDS_1259 or MEint1719_CDS_723 or MEint1719_CDS_34 or MEint1719_CDS_239 | -
(S)-3-Hydroxytetradecanoyl-CoA:NAD+ oxidoreductase | NAD + (S)-3-Hydroxytetradecanoyl-CoA ⇌ NADH + H+ + 3-Oxotetradecanoyl-CoA | cytosol | 1.1.1.211, 1.1.1.35 | unknown gene and MEint1719_CDS_839 | -
(S)-Hydroxydecanoyl-CoA:NAD+ oxidoreductase | NAD + (S)-Hydroxydecanoyl-CoA ⇌ NADH + H+ + 3-Oxodecanoyl-CoA | cytosol | 1.1.1.211, 1.1.1.35 | unknown gene and MEint1719_CDS_839 | -
Octanoyl-CoA:acetyl-CoA C-acyltransferase | Acetyl-CoA + Octanoyl-CoA ⇌ CoA + 3-Oxodecanoyl-CoA | cytosol | 2.3.1.16 | MEint1719_CDS_1116 or MEint1719_CDS_1259 or MEint1719_CDS_723 or MEint1719_CDS_34 or MEint1719_CDS_239 | -
(S)-Hydroxydecanoyl-CoA hydro-lyase | (S)-Hydroxydecanoyl-CoA ⇌ H2O + (2E)-Decenoyl-CoA | cytosol | 4.2.1.17, 4.2.1.74 | MEint1719_CDS_69 or MEint1719_CDS_1036 or MEint1719_CDS_123 or MEint1719_CDS_1824 or MEint1719_CDS_1791 or MEint1719_CDS_11 or MEint1719_CDS_1260 or MEint1719_CDS_1543 or MEint1719_CDS_831 or MEint1719_CDS_1373 or MEint1719_CDS_1844 or MEint1719_CDS_946 or MEint1719_CDS_144 or MEint1719_CDS_1229 or MEint1719_CDS_1494 or MEint1719_CDS_304 or MEint1719_CDS_1646 | -
(S)-3-Hydroxydodecanoyl-CoA hydro-lyase | (S)-3-Hydroxydodecanoyl-CoA ⇌ H2O + (2E)-Dodecenoyl-CoA | cytosol | 4.2.1.17, 4.2.1.74 | MEint1719_CDS_69 or MEint1719_CDS_1036 or MEint1719_CDS_123 or MEint1719_CDS_1824 or MEint1719_CDS_1791 or MEint1719_CDS_11 or MEint1719_CDS_1260 or MEint1719_CDS_1543 or MEint1719_CDS_831 or MEint1719_CDS_1373 or MEint1719_CDS_1844 or MEint1719_CDS_946 or MEint1719_CDS_144 or MEint1719_CDS_1229 or MEint1719_CDS_1494 or MEint1719_CDS_304 or MEint1719_CDS_1646 | -
Hexanoyl-CoA:acetyl-CoA C-acyltransferase | Acetyl-CoA + Hexanoyl-CoA ⇌ CoA + 3-Oxooctanoyl-CoA | cytosol | 2.3.1.16 | MEint1719_CDS_1116 or MEint1719_CDS_1259 or MEint1719_CDS_723 or MEint1719_CDS_34 or MEint1719_CDS_239 | -
(S)-Hydroxyoctanoyl-CoA:NAD+ oxidoreductase | NAD + (S)-Hydroxyoctanoyl-CoA ⇌ NADH + H+ + 3-Oxooctanoyl-CoA | cytosol | 1.1.1.211, 1.1.1.35 | unknown gene and MEint1719_CDS_839 | -
(S)-3-Hydroxyhexadecanoyl-CoA:NAD+ oxidoreductase | NAD + (S)-3-Hydroxyhexadecanoyl-CoA ⇌ NADH + H+ + 3-Oxopalmitoyl-CoA | cytosol | 1.1.1.211, 1.1.1.35 | unknown gene and MEint1719_CDS_839 | -
myristoyl-CoA:acetylCoA C-myristoyltransferase | Acetyl-CoA + Myristoyl-CoA ⇌ CoA + 3-Oxopalmitoyl-CoA | cytosol | 2.3.1.155, 2.3.1.16 | MEint1719_CDS_1116 or MEint1719_CDS_1259 or MEint1719_CDS_723 or MEint1719_CDS_34 or MEint1719_CDS_239 | -
(S)-3-Hydroxydodecanoyl-CoA:NAD+ oxidoreductase | NAD + (S)-3-Hydroxydodecanoyl-CoA ⇌ NADH + H+ + 3-Oxododecanoyl-CoA | cytosol | 1.1.1.211, 1.1.1.35 | unknown gene and MEint1719_CDS_839 | -
Decanoyl-CoA:acetyl-CoA C-acyltransferase | Acetyl-CoA + Decanoyl-CoA ⇌ CoA + 3-Oxododecanoyl-CoA | cytosol | 2.3.1.16 | MEint1719_CDS_1116 or MEint1719_CDS_1259 or MEint1719_CDS_723 or MEint1719_CDS_34 or MEint1719_CDS_239 | -
(S)-Hydroxyhexanoyl-CoA hydro-lyase | (S)-Hydroxyhexanoyl-CoA ⇌ H2O + (2E)-Hexenoyl-CoA | cytosol | 4.2.1.-, 4.2.1.17, 4.2.1.74 | MEint1719_CDS_69 or MEint1719_CDS_1036 or MEint1719_CDS_123 or MEint1719_CDS_1824 or MEint1719_CDS_1791 or MEint1719_CDS_11 or MEint1719_CDS_1260 or MEint1719_CDS_1543 or MEint1719_CDS_831 or MEint1719_CDS_1373 or MEint1719_CDS_1844 or MEint1719_CDS_946 or MEint1719_CDS_144 or MEint1719_CDS_1229 or MEint1719_CDS_1494 or MEint1719_CDS_304 or MEint1719_CDS_1646 | -
Acetyl-CoA:acetyl-CoA C-acetyltransferase | Acetyl-CoA + Butyryl-CoA ⇌ CoA + 3-Oxohexanoyl-CoA | cytosol | 2.3.1.16, 2.3.1.9 | (MEint1719_CDS_1116 or MEint1719_CDS_1259 or MEint1719_CDS_723 or MEint1719_CDS_34 or MEint1719_CDS_239) or (MEint1719_CDS_1116 or MEint1719_CDS_1259 or MEint1719_CDS_723 or MEint1719_CDS_34 or MEint1719_CDS_239) | -
(S)-Hydroxyhexanoyl-CoA:NAD+ oxidoreductase | NAD + (S)-Hydroxyhexanoyl-CoA ⇌ NADH + H+ + 3-Oxohexanoyl-CoA | cytosol | 1.1.1.211, 1.1.1.35 | unknown gene and MEint1719_CDS_839 | -
(S)-3-Hydroxyhexadecanoyl-CoA hydro-lyase | (S)-3-Hydroxyhexadecanoyl-CoA ⇌ H2O + (2E)-Hexadecenoyl-CoA | cytosol | 4.2.1.17, 4.2.1.74 | MEint1719_CDS_69 or MEint1719_CDS_1036 or MEint1719_CDS_123 or MEint1719_CDS_1824 or MEint1719_CDS_1791 or MEint1719_CDS_11 or MEint1719_CDS_1260 or MEint1719_CDS_1543 or MEint1719_CDS_831 or MEint1719_CDS_1373 or MEint1719_CDS_1844 or MEint1719_CDS_946 or MEint1719_CDS_144 or MEint1719_CDS_1229 or MEint1719_CDS_1494 or MEint1719_CDS_304 or MEint1719_CDS_1646 | -
(S)-Hydroxyoctanoyl-CoA hydro-lyase | (S)-Hydroxyoctanoyl-CoA ⇌ H2O + (2E)-Octenoyl-CoA | cytosol | 4.2.1.17, 4.2.1.74 | MEint1719_CDS_69 or MEint1719_CDS_1036 or MEint1719_CDS_123 or MEint1719_CDS_1824 or MEint1719_CDS_1791 or MEint1719_CDS_11 or MEint1719_CDS_1260 or MEint1719_CDS_1543 or MEint1719_CDS_831 or MEint1719_CDS_1373 or MEint1719_CDS_1844 or MEint1719_CDS_946 or MEint1719_CDS_144 or MEint1719_CDS_1229 or MEint1719_CDS_1494 or MEint1719_CDS_304 or MEint1719_CDS_1646 | -

Genes: MEint1719_CDS_69, MEint1719_CDS_1036, MEint1719_CDS_123, MEint1719_CDS_1824, MEint1719_CDS_1791, MEint1719_CDS_11, MEint1719_CDS_1260, MEint1719_CDS_1543, MEint1719_CDS_831, MEint1719_CDS_1373, MEint1719_CDS_1844, MEint1719_CDS_946, MEint1719_CDS_144, MEint1719_CDS_1229, MEint1719_CDS_1494, MEint1719_CDS_304, MEint1719_CDS_1646, MEint1719_CDS_1116, MEint1719_CDS_1259, MEint1719_CDS_723, MEint1719_CDS_34, MEint1719_CDS_239, MEint1719_CDS_839

Subsystem: Fatty acid elongation